Lactobacillus delbrueckii subsp. lactis strain KCCM 34717 (Tjmoutinho/Lactobacillus): genome-scale metabolic model of Lactobacillus delbrueckii subsp. lactis
File 29397.15.xml in the GitHub repository Tjmoutinho/Lactobacillus.

The model has 993 reactions, 1072 metabolites and 477 genes. Metabolites by compartment: cytosol 980, extracellular 92.
The model file names no subsystems; reactions are grouped by the subsystem or pathway that their identifiers have in BiGG, VMH, KEGG or MetaCyc, so a group may be only a fragment of its pathway.

Subsystems (reactions, genes):
- Reactions with no subsystem: 268, 188
- Transport: 93, 68
- Exchange and demand reactions: 93, 0
- Purine metabolism: 48, 36
- Pyrimidine metabolism: 40, 37
- Glycolysis / Gluconeogenesis: 19, 21
- Glycine, serine and threonine metabolism: 18, 17
- Fatty acid biosynthesis: 18, 4
- Porphyrin and chlorophyll metabolism: 16, 2
- Arginine and proline metabolism: 15, 15
- Cysteine and methionine metabolism: 14, 12
- Galactose metabolism: 13, 16
- Folate biosynthesis: 12, 7
- Amino sugar and nucleotide sugar metabolism: 12, 10
- Pentose phosphate pathway: 12, 11
- Pantothenate and CoA biosynthesis: 10, 5
- Alanine, aspartate and glutamate metabolism: 10, 9
- Nicotinate and nicotinamide metabolism: 10, 8
- One carbon pool by folate: 10, 6
- Starch and sucrose metabolism: 9, 10
- Glycerophospholipid metabolism: 9, 12
- Terpenoid backbone biosynthesis: 9, 8
- Riboflavin metabolism: 8, 5
- Pyruvate metabolism: 8, 14
- Peptidoglycan biosynthesis: 7, 5
- Lysine biosynthesis: 7, 4
- Vitamin B6 metabolism: 7, 5
- Fructose and mannose metabolism: 7, 8
- Pentose and glucuronate interconversions: 7, 7
- Naphthalene degradation: 7, 3
- Streptomycin biosynthesis: 6, 7
- Propanoate metabolism: 6, 6
- Primary bile acid biosynthesis: 6, 3
- Fatty acid elongation: 6, 1
- Anthocyanin biosynthesis: 6, 1
- Histidine metabolism: 6, 7
- Ubiquinone and other terpenoid-quinone biosynthesis: 6, 0
- Tryptophan metabolism: 5, 2
- Phenylalanine, tyrosine and tryptophan biosynthesis: 5, 6
- Atrazine degradation: 4, 3
- Retinol metabolism: 4, 3
- Glyoxylate and dicarboxylate metabolism: 4, 3
- Valine, leucine and isoleucine degradation: 4, 2
- Thiamine metabolism: 4, 4
- Tyrosine metabolism: 4, 5
- Sphingolipid metabolism: 3, 2
- Geraniol degradation: 3, 1
- Chloroalkane and chloroalkene degradation: 3, 3
- Drug metabolism - cytochrome P450: 3, 2
- Glutathione metabolism: 3, 3
- Benzoate degradation: 3, 2
- D-Glutamine and D-glutamate metabolism: 3, 3
- Limonene and pinene degradation: 2, 1
- Methane metabolism: 2, 5
- beta-Alanine metabolism: 2, 2
- Ascorbate and aldarate metabolism: 2, 2
- Taurine and hypotaurine metabolism: 2, 2
- Phenylalanine metabolism: 2, 3
- Fatty Acid Degradation: 2, 3
- Steroid biosynthesis: 2, 1
- Carbon fixation in photosynthetic organisms: 2, 2
- Ether lipid metabolism: 2, 1
- superpathway of chorismate metabolism: 2, 1
- Polycyclic aromatic hydrocarbon degradation: 2, 1
- Lysine degradation: 2, 1
- D-Alanine metabolism: 2, 2
- Carotenoid biosynthesis: 2, 3
- Glycerolipid metabolism: 2, 3
- Glycosphingolipid biosynthesis - ganglio series: 2, 2
- Zeatin biosynthesis: 2, 1
- Drug metabolism - other enzymes: 2, 2
- glycine betaine biosynthesis IV (from glycine): 2, 0
- S-adenosyl-L-methionine cycle I: 1, 1
- homospermidine biosynthesis: 1, 1
- (aminomethyl)phosphonate degradation: 1, 1
- Tropane, piperidine and pyridine alkaloid biosynthesis: 1, 1
- Phosphonate and phosphinate metabolism: 1, 1
- pyruvate fermentation to opines: 1, 1
- L-proline biosynthesis II (from arginine): 1, 1
- poly(ribitol phosphate) wall teichoic acid biosynthesis I (B. subtilis): 1, 1
- fructan biosynthesis: 1, 1
- glycerol degradation I: 1, 2
- citrate lyase activation: 1, 1
- Inositol phosphate metabolism: 1, 1
- Clavulanic acid biosynthesis: 1, 1
- Synthesis and degradation of ketone bodies: 1, 1
- Flavone and flavonol biosynthesis: 1, 1
- Butanoate metabolism: 1, 1
- rubber biosynthesis: 1, 1
- Nitrogen metabolism: 1, 1
- sophoraflavanone G biosynthesis: 1, 1
- glycerol degradation V: 1, 3
- heterolactic fermentation: 1, 1
- ATP biosynthesis: 1, 5
- Citrate cycle (TCA cycle): 1, 1
- Lipopolysaccharide biosynthesis: 1, 1
- superpathway of methylglyoxal degradation: 1, 4
- dibenzothiophene desulfurization: 1, 1
- lactose degradation II: 1, 1
- Cyanoamino acid metabolism: 1, 1
- Metabolism of xenobiotics by cytochrome P450: 1, 2
- L-methionine salvage from L-homocysteine: 1, 1
- vicianin bioactivation: 1, 2
- L-lysine biosynthesis V: 1, 1
- C5-Branched dibasic acid metabolism: 1, 1
- sedoheptulose bisphosphate bypass: 1, 4
- pentose phosphate pathway (oxidative branch) I: 1, 1
- 2'-deoxymugineic acid phytosiderophore biosynthesis: 1, 1
- superpathway of pentose and pentitol degradation: 1, 2
- L-leucine degradation I: 1, 0
- enterobacterial common antigen biosynthesis: 1, 0
- L-isoleucine degradation I: 1, 0

Biomass reaction GramPositiveBiomass auto biomass: 41.2914 ATP + 0.00793966 NAD + 0.00793966 NADP + 0.00793966 CoA + 0.00793966 FAD + 0.00793966 Pyridoxal phosphate + 0.00793966 S-Adenosyl-L-methionine + 0.261005 L-Glutamate + 0.00793966 Heme + 0.00793966 Mn2+ + 0.409331 Glycine + 0.00793966 Zn2+ + 0.267561 L-Alanine + 0.0424026 GTP + 0.323695 L-Lysine + 0.148326 L-Aspartate + 0.00793966 GSH + 0.00793966 Sulfate + 0.193398 L-Arginine + 0.0261242 CTP + 0.261005 L-Glutamine + 0.216753 L-Serine + 0.00793966 TPP + 0.00793966 Cu2+ + 0.113498 L-Methionine + 0.0282247 UTP + 0.00793966 Ca2+ + 0.0544956 L-Tryptophan + 0.176189 L-Phenylalanine + 41.257 H+ + 0.11104 L-Tyrosine + 0.056954 L-Cysteine + 0.00793966 Tetrahydrofolate + 0.00793966 Cl- + 0.34746 L-Leucine + 0.0136841 dATP + 0.00793966 Putrescine + 0.0819482 L-Histidine + 0.161028 L-Proline + 0.148326 L-Asparagine + 0.00793966 Co2+ + 0.307716 L-Valine + 0.186842 L-Threonine + 0.00793966 Calomide + 0.00793966 10-Formyltetrahydrofolate + 0.00793966 K+ + 0.00793966 Riboflavin + 0.0131896 dGTP + 0.00793966 Mg + 0.00793966 Spermidine + 0.270429 L-Isoleucine + 0.00793966 5-Methyltetrahydrofolate + 0.0131896 dCTP + 0.0136841 TTP + 0.00793966 Siroheme + 0.00180606 Bactoprenyl diphosphate + 0.00793966 Fe2+ + 0.00793966 fe3 + 0.00180606 tcam + 0.00793966 ACP + 0.00793966 2-Demethylmenaquinone 8 + 0.00793966 Menaquinone 8 + 0.00858713 phosphatidylethanolamine dioctadecanoyl + 0.00858713 Phosphatidylglycerol dioctadecanoyl + 0.00793966 Ubiquinone-8 + 0.00180606 Peptidoglycan polymer (n subunits) + 0.00180606 glycerol teichoic acid (n=45), linked, unsubstituted + 0.00180606 glycerol teichoic acid (n=45), linked, D-ala substituted + 0.00180606 glycerol teichoic acid (n=45), linked, glucose substituted + 0.00858713 Diisoheptadecanoylphosphatidylethanolamine + 0.00858713 Dianteisoheptadecanoylphosphatidylethanolamine + 0.00858713 Diisoheptadecanoylphosphatidylglycerol + 0.00858713 Dianteisoheptadecanoylphosphatidylglycerol + 0.00180606 Stearoyllipoteichoic acid (n=24), linked, unsubstituted + 0.00180606 Isoheptadecanoyllipoteichoic acid (n=24), linked, unsubstituted + 0.00180606 Anteisoheptadecanoyllipoteichoic acid (n=24), linked, unsubstituted + 0.00180606 Stearoyllipoteichoic acid (n=24), linked, glucose substituted + 0.00180606 Isoheptadecanoyllipoteichoic acid (n=24), linked, glucose substituted + 0.00180606 Anteisoheptadecanoyllipoteichoic acid (n=24), linked, glucose substituted + 0.00180606 Stearoyllipoteichoic acid (n=24), linked, N-acetyl-D-glucosamine + 0.00180606 Isoheptadecanoyllipoteichoic acid (n=24), linked, N-acetyl-D-glucosamine + 0.00180606 Anteisoheptadecanoyllipoteichoic acid (n=24), linked, N-acetyl-D-glucosamine + 0.00180606 Stearoyllipoteichoic acid (n=24), linked, D-alanine substituted + 0.00180606 Isoheptadecanoyllipoteichoic acid (n=24), linked, D-alanine substituted + 0.00180606 Anteisoheptadecanoyllipoteichoic acid (n=24), linked, D-alanine substituted + 0.00858713 Stearoylcardiolipin (B. subtilis) + 0.00858713 Isoheptadecanoylcardiolipin (B. subtilis) + 0.00858713 Anteisoheptadecanoylcardiolipin (B. subtilis) + Protein biosynthesis + DNA replication + RNA transcription => 45.354 H2O + 41.257 ADP + 41.2491 Phosphate + 0.184894 PPi + 0.00793966 Dimethylbenzimidazole + 0.00793966 Cobinamide + Biomass + 0.00793966 apo-ACP + 0.00722423 Peptidoglycan polymer (n-1 subunits)